Nucleotide metabolism - Frankliniella occidentalis (western flower thrips)
KEGG pathway foc01232
Organism: Frankliniella occidentalis (western flower thrips) (Eukaryotes > Animals > Insects > other Insecta)
Derived from the reference map by orthology, which does not show that the pathway is active here.
Class: Pathway map

## Adenine ribonucleotide degradation, AMP => Urate (module M00958, complete in this genome)
1) AMP => IMP. AMP + H2O <=> IMP + Ammonia (R00181, EC 3.5.4.6). Catalysed by AMP deaminase: 113204600.
2) IMP => Inosine. IMP + H2O <=> Inosine + Orthophosphate (R01126, EC 3.1.3.5). Catalysed by 5'-nucleotidase: 113213248, Nt5b (113213592); 5'-nucleotidase: 113210959, 113214627.
3) From the substrate of step 1: AMP => Adenosine. AMP + H2O <=> Adenosine + Orthophosphate (R00183, EC 3.1.3.5). Catalysed by 5'-nucleotidase: 113213248, Nt5b; 5'-nucleotidase: 113210959, 113214627.
4) Adenosine => Inosine. Adenosine + H2O <=> Inosine + Ammonia (R01560, EC 3.5.4.4). Catalysed by adenosine deaminase CECR1: 113209825.
5) Inosine <=> Hypoxanthine. Inosine + Orthophosphate <=> Hypoxanthine + alpha-D-Ribose 1-phosphate (R01863, EC 2.4.2.1). Catalysed by purine-nucleoside phosphorylase: 113207649.
6) Hypoxanthine => Xanthine. Hypoxanthine + NAD+ + H2O <=> Xanthine + NADH + H+ (R01768, EC 1.17.1.4). Catalysed by xanthine dehydrogenase/oxidase: ry (113202160), 113208696. Alternatively: Hypoxanthine + Oxygen + H2O <=> Xanthine + Hydrogen peroxide (R01769, EC 1.17.3.2). Catalysed by xanthine dehydrogenase/oxidase: ry, 113208696.
7) Xanthine => Urate. Xanthine + NAD+ + H2O <=> Urate + NADH + H+ (R02103, EC 1.17.1.4). Catalysed by xanthine dehydrogenase/oxidase: ry, 113208696. Alternatively: Xanthine + H2O + Oxygen <=> Urate + Hydrogen peroxide (R02107, EC 1.17.3.2). Catalysed by xanthine dehydrogenase/oxidase: ry, 113208696.

## Adenine ribonucleotide biosynthesis, IMP => ADP,ATP (module M00049, complete in this genome)
1) IMP => N6-(1,2-Dicarboxyethyl)-AMP. GTP + IMP + L-Aspartate <=> GDP + Orthophosphate + N6-(1,2-Dicarboxyethyl)-AMP (R01135, EC 6.3.4.4). Catalysed by adenylosuccinate synthase: Adss (113203231), 113205146.
2) N6-(1,2-Dicarboxyethyl)-AMP => AMP. N6-(1,2-Dicarboxyethyl)-AMP <=> Fumarate + AMP (R01083, EC 4.3.2.2). Catalysed by adenylosuccinate lyase: Adsl (113216866).
3) AMP <=> ADP. ATP + AMP <=> 2 ADP (R00127, EC 2.7.4.3). Catalysed by adenylate kinase: 113202702, 113206801, Ak2 (113214410); adenylate kinase: Ak6 (113215050). Alternatively: Nucleoside triphosphate + AMP <=> NDP + ADP (R00333, EC 2.7.4.10). Catalysed by nucleoside-triphosphate--adenylate kinase: Ak3 (113206560).
4) ADP <=> ATP. ATP + NDP <=> ADP + Nucleoside triphosphate (R00331, EC 2.7.4.6). Catalysed by nucleoside-diphosphate kinase: awd (113205484), nmdyn-D7 (113208152), nmdyn-D6 (113218404).

## Guanine ribonucleotide biosynthesis, IMP => GDP,GTP (module M00050, complete in this genome)
1) IMP => Xanthosine 5'-phosphate. IMP + NAD+ + H2O <=> Xanthosine 5'-phosphate + NADH + H+ (R01130, EC 1.1.1.205). Catalysed by IMP dehydrogenase: ras (113214682).
2) Xanthosine 5'-phosphate => GMP. ATP + Xanthosine 5'-phosphate + Ammonia <=> AMP + Diphosphate + GMP (R01230, EC 6.3.5.2). Catalysed by GMP synthase (glutamine-hydrolysing): bur (113207989). Alternatively: ATP + Xanthosine 5'-phosphate + L-Glutamine + H2O <=> AMP + Diphosphate + GMP + L-Glutamate (R01231, EC 6.3.5.2). Catalysed by GMP synthase (glutamine-hydrolysing): bur.
3) GMP <=> GDP. ATP + GMP <=> ADP + GDP (R00332, EC 2.7.4.8). Catalysed by guanylate kinase: 113207031.
4) GDP <=> GTP. ATP + GDP <=> ADP + GTP (R00330, EC 2.7.4.6). Catalysed by nucleoside-diphosphate kinase: awd, nmdyn-D7, nmdyn-D6.

## Pyrimidine ribonucleotide biosynthesis, UMP => UDP/UTP,CDP/CTP (module M00052, complete in this genome)
1) UMP <=> UDP. ATP + UMP <=> ADP + UDP (R00158, EC 2.7.4.14). Catalysed by UMP-CMP kinase: Dak1 (113207314); UMP-CMP kinase 2, mitochondrial: 113206010.
2) UDP <=> UTP. ATP + UDP <=> ADP + UTP (R00156, EC 2.7.4.6). Catalysed by nucleoside-diphosphate kinase: awd, nmdyn-D7, nmdyn-D6.
3) UTP => CTP. ATP + UTP + Ammonia <=> ADP + Orthophosphate + CTP (R00571, EC 6.3.4.2). Catalysed by CTP synthase: Ctps (113209040). Alternatively: ATP + UTP + L-Glutamine + H2O <=> ADP + Orthophosphate + CTP + L-Glutamate (R00573, EC 6.3.4.2). Catalysed by CTP synthase: Ctps.
4) CTP <=> CDP. ATP + CDP <=> ADP + CTP (R00570, EC 2.7.4.6). Catalysed by nucleoside-diphosphate kinase: awd, nmdyn-D7, nmdyn-D6.

## Guanine ribonucleotide degradation, GMP => Urate (module M00959, complete in this genome)
1) GMP => Guanosine. GMP + H2O <=> Guanosine + Orthophosphate (R01227, EC 3.1.3.5). Catalysed by 5'-nucleotidase: 113213248, Nt5b; 5'-nucleotidase: 113210959, 113214627.
2) Guanosine <=> Guanine. Guanosine + Orthophosphate <=> Guanine + alpha-D-Ribose 1-phosphate (R02147, EC 2.4.2.1). Catalysed by purine-nucleoside phosphorylase: 113207649.
3) Guanine => Xanthine. Guanine + H2O <=> Xanthine + Ammonia (R01676, EC 3.5.4.3). Catalysed by guanine deaminase: DhpD (113209095).
4) Xanthine => Urate. Reaction R02103 (ry, 113208696), as in step 7 of module M00958. Alternatively: Reaction R02107 (ry, 113208696), as in step 7 of module M00958.

## Deoxyribonucleotide biosynthesis, ADP/GDP/CDP/UDP => dATP/dGTP/dCTP/dUTP (module M00053, partly present)
1) ADP => dADP. dADP + Thioredoxin disulfide + H2O <=> Thioredoxin + ADP (R02017, EC 1.17.4.1). Catalysed by ribonucleoside-diphosphate reductase subunit M1: RnrL (113213618).
2) dADP <=> dATP. ATP + dADP <=> ADP + dATP (R01137, EC 2.7.4.6). Catalysed by nucleoside-diphosphate kinase: awd, nmdyn-D7, nmdyn-D6.
3) New starting compound: GDP => dGDP. dGDP + Thioredoxin disulfide + H2O <=> GDP + Thioredoxin (R02019, EC 1.17.4.1). Catalysed by ribonucleoside-diphosphate reductase subunit M1: RnrL.
4) dGDP <=> dGTP. ATP + dGDP <=> ADP + dGTP (R01857, EC 2.7.4.6). Catalysed by nucleoside-diphosphate kinase: awd, nmdyn-D7, nmdyn-D6.
5) New starting compound: CDP => dCDP. dCDP + Thioredoxin disulfide + H2O <=> Thioredoxin + CDP (R02024, EC 1.17.4.1). Catalysed by ribonucleoside-diphosphate reductase subunit M1: RnrL.
6) dCDP <=> dCTP. ATP + dCDP <=> ADP + dCTP (R02326, EC 2.7.4.6). Catalysed by nucleoside-diphosphate kinase: awd, nmdyn-D7, nmdyn-D6.
7) New starting compound: UDP <=> dUDP. dUDP + Thioredoxin disulfide + H2O <=> Thioredoxin + UDP (R02018, EC 1.17.4.1). Catalysed by ribonucleoside-diphosphate reductase subunit M1: RnrL.
8) dUDP <=> dUTP. ATP + dUDP <=> ADP + dUTP (R02331, EC 2.7.4.6). Catalysed by nucleoside-diphosphate kinase: awd, nmdyn-D7, nmdyn-D6.

## Pyrimidine deoxyribonucleotide biosynthesis, UDP => dTTP (module M00938, partly present)
1) UDP <=> dUDP. Reaction R02018 (RnrL), as in step 7 of module M00053.
2) dUDP <=> dUTP. Reaction R02331 (awd, nmdyn-D7, nmdyn-D6), as in step 8 of module M00053.
3) dUTP => dUMP. dUTP + H2O <=> dUMP + Diphosphate (R02100, EC 3.6.1.23). Catalysed by dUTP diphosphatase: dUTPase (113206914).
4) dUMP => dTMP. dUMP + 5,10-Methylenetetrahydrofolate <=> Dihydrofolate + dTMP (R02101, EC 2.1.1.45). Catalysed by thymidylate synthase: 113203633.
5) dTMP => dTDP. ATP + dTMP <=> ADP + dTDP (R02094, EC 2.7.4.9). Catalysed by dTMP kinase: 113207571, 113215678.
6) dTDP <=> dTTP. ATP + dTDP <=> ADP + dTTP (R02093, EC 2.7.4.6). Catalysed by nucleoside-diphosphate kinase: awd, nmdyn-D7, nmdyn-D6.

## Further reactions
* ADP => AMP. ADP + H2O <=> AMP + Orthophosphate (R00122, EC 3.6.1.5). Catalysed by apyrase: 113209845.
* Adenine <=> AMP. AMP + Diphosphate <=> Adenine + 5-Phospho-alpha-D-ribose 1-diphosphate (R00190, EC 2.4.2.7). Catalysed by adenine phosphoribosyltransferase: Aprt (113213543).
* GDP => GMP. GDP + H2O <=> GMP + Orthophosphate (R00328, EC 3.6.1.5, 3.6.1.6). Catalysed by apyrase: 113209845; ectonucleoside triphosphate diphosphohydrolase 5/6: 113203849; soluble calcium-activated nucleotidase 1: 113209190.
* GMP => IMP. IMP + Ammonia + NADP+ <=> GMP + NADPH + H+ (R01134, EC 1.7.1.7). Catalysed by GMP reductase: 113204223.
* dGMP => Deoxyguanosine. dGMP + H2O <=> Deoxyguanosine + Orthophosphate (R01968, EC 3.1.3.5, 3.1.3.89). Catalysed by 5'-nucleotidase: 113213248, Nt5b; 5'-deoxynucleotidase: 113202125; 5'-nucleotidase: 113210959, 113214627.
* Deoxyguanosine <=> Guanine. Deoxyguanosine + Orthophosphate <=> Guanine + 2-Deoxy-D-ribose 1-phosphate (R01969, EC 2.4.2.1). Catalysed by purine-nucleoside phosphorylase: 113207649.
* dGMP <=> dGDP. ATP + dGMP <=> ADP + dGDP (R02090, EC 2.7.4.8). Catalysed by guanylate kinase: 113207031.
* CDP => CMP. CDP + H2O <=> CMP + Orthophosphate (R00514, EC 3.6.1.5). Catalysed by apyrase: 113209845.
* UMP => Uridine. UMP + H2O <=> Uridine + Orthophosphate (R00963, EC 3.1.3.5). Catalysed by 5'-nucleotidase: 113213248, Nt5b; 5'-nucleotidase: 113210959, 113214627.
* Uridine => UMP. ATP + Uridine <=> ADP + UMP (R00964, EC 2.7.1.48). Catalysed by uridine kinase: l(2)k01209 (113203523), Uck (113215300).
* Uridine => UMP. GTP + Uridine <=> GDP + UMP (R00968, EC 2.7.1.48). Catalysed by uridine kinase: l(2)k01209, Uck.
* Uridine <=> Uracil. Uridine + Orthophosphate <=> Uracil + alpha-D-Ribose 1-phosphate (R01876, EC 2.4.2.3). Catalysed by uridine phosphorylase: 113205349.
* CMP => Cytidine. CMP + H2O <=> Cytidine + Orthophosphate (R00511, EC 3.1.3.5, 3.1.3.91). Catalysed by 5'-nucleotidase: 113213248, Nt5b; 5'-nucleotidase: 113210959, 113214627; 7-methylguanosine nucleotidase: cN-IIIB (113204708).
* Cytidine => CMP. ATP + Cytidine <=> ADP + CMP (R00513, EC 2.7.1.48). Catalysed by uridine kinase: l(2)k01209, Uck.
* CMP <=> CDP. ATP + CMP <=> ADP + CDP (R00512, EC 2.7.4.14). Catalysed by UMP-CMP kinase: Dak1; UMP-CMP kinase 2, mitochondrial: 113206010.
* Cytidine => CMP. GTP + Cytidine <=> GDP + CMP (R00517, EC 2.7.1.48). Catalysed by uridine kinase: l(2)k01209, Uck.
* Cytidine => Uridine. Cytidine + H2O <=> Uridine + Ammonia (R01878, EC 3.5.4.5). Catalysed by cytidine deaminase: 113211359.
* dCMP => dUMP. dCMP + H2O <=> dUMP + Ammonia (R01663, EC 3.5.4.12). Catalysed by dCMP deaminase: 113212212.
* dUMP => dUDP. ATP + dUMP <=> ADP + dUDP (R02098, EC 2.7.4.9). Catalysed by dTMP kinase: 113207571, 113215678.
* dUMP => Deoxyuridine. dUMP + H2O <=> Deoxyuridine + Orthophosphate (R02102, EC 3.1.3.5, 3.1.3.89). Catalysed by 5'-nucleotidase: 113213248, Nt5b; 5'-deoxynucleotidase: 113202125; 5'-nucleotidase: 113210959, 113214627.
* Deoxyuridine => dUMP. ATP + Deoxyuridine <=> ADP + dUMP (R02099, EC 2.7.1.21). Catalysed by thymidine kinase: 113204336, 113210962.
* dCMP => Deoxycytidine. dCMP + H2O <=> Deoxycytidine + Orthophosphate (R01664, EC 3.1.3.5, 3.1.3.89). Catalysed by 5'-nucleotidase: 113213248, Nt5b; 5'-deoxynucleotidase: 113202125; 5'-nucleotidase: 113210959, 113214627.
* dCMP <=> dCDP. ATP + dCMP <=> ADP + dCDP (R01665, EC 2.7.4.14). Catalysed by UMP-CMP kinase: Dak1; UMP-CMP kinase 2, mitochondrial: 113206010.
* Deoxycytidine => Deoxyuridine. Deoxycytidine + H2O <=> Deoxyuridine + Ammonia (R02485, EC 3.5.4.5). Catalysed by cytidine deaminase: 113211359.
* dTMP => Thymidine. dTMP + H2O <=> Thymidine + Orthophosphate (R01569, EC 3.1.3.5, 3.1.3.89). Catalysed by 5'-nucleotidase: 113213248, Nt5b; 5'-deoxynucleotidase: 113202125; 5'-nucleotidase: 113210959, 113214627.
* Thymidine => dTMP. ATP + Thymidine <=> ADP + dTMP (R01567, EC 2.7.1.21). Catalysed by thymidine kinase: 113204336, 113210962.
* Thymidine <=> Thymine. Thymidine + Orthophosphate <=> Thymine + 2-Deoxy-D-ribose 1-phosphate (R01570, EC 2.4.2.4). Catalysed by thymidine phosphorylase: 113216108.
* dTDP => dTMP. dTDP + H2O <=> dTMP + Orthophosphate (R02092, EC 3.6.1.5). Catalysed by apyrase: 113209845.
* dTTP => dTDP. dTTP + H2O <=> dTDP + Orthophosphate (R02095, EC 3.6.1.5). Catalysed by apyrase: 113209845.
* Adenosine <=> AMP. ATP + Adenosine <=> ADP + AMP (R00185, EC 2.7.1.20). Catalysed by adenosine kinase: Adk2 (113208225), 113217536.
* Adenosine <=> Adenine. Adenosine + Orthophosphate <=> Adenine + alpha-D-Ribose 1-phosphate (R01561, EC 2.4.2.1). Catalysed by purine-nucleoside phosphorylase: 113207649.
* Xanthosine 5'-phosphate => Xanthosine. Xanthosine 5'-phosphate + H2O <=> Xanthosine + Orthophosphate (R02719, EC 3.1.3.5). Catalysed by 5'-nucleotidase: 113213248, Nt5b; 5'-nucleotidase: 113210959, 113214627.
* Xanthosine <=> Xanthine. Xanthosine + Orthophosphate <=> Xanthine + alpha-D-Ribose 1-phosphate (R02297, EC 2.4.2.1). Catalysed by purine-nucleoside phosphorylase: 113207649.
* ATP => ADP. ATP + H2O <=> ADP + Orthophosphate (R00086, EC 3.6.1.15, 3.6.1.5). Catalysed by apyrase: 113209845; nucleoside-triphosphatase: 113202378.
* GTP => GDP. GTP + H2O <=> GDP + Orthophosphate (R00335, EC 3.6.1.5). Catalysed by apyrase: 113209845.
* UTP => UDP. UTP + H2O <=> UDP + Orthophosphate (R00159, EC 3.6.1.5). Catalysed by apyrase: 113209845.
* CTP => CDP. CTP + H2O <=> CDP + Orthophosphate (R00569, EC 3.6.1.5). Catalysed by apyrase: 113209845.
* dIDP <=> dITP. ATP + dIDP <=> ADP + dITP (R03530, EC 2.7.4.6). Catalysed by nucleoside-diphosphate kinase: awd, nmdyn-D7, nmdyn-D6.
* 2'-Deoxyinosine 5'-phosphate => Deoxyinosine. 2'-Deoxyinosine 5'-phosphate + H2O <=> Deoxyinosine + Orthophosphate (R12958, EC 3.1.3.5, 3.1.3.89). Catalysed by 5'-nucleotidase: 113213248, Nt5b; 5'-deoxynucleotidase: 113202125; 5'-nucleotidase: 113210959, 113214627.
* Deoxyinosine <=> Hypoxanthine. Deoxyinosine + Orthophosphate <=> Hypoxanthine + 2-Deoxy-D-ribose 1-phosphate (R02748, EC 2.4.2.1). Catalysed by purine-nucleoside phosphorylase: 113207649.
* ITP => IDP. ITP + H2O <=> IDP + Orthophosphate (R00719, EC 3.6.1.5). Catalysed by apyrase: 113209845.
* IDP <=> ITP. ATP + IDP <=> ADP + ITP (R00722, EC 2.7.4.6). Catalysed by nucleoside-diphosphate kinase: awd, nmdyn-D7, nmdyn-D6.
* IDP => IMP. IDP + H2O <=> IMP + Orthophosphate (R00961, EC 3.6.1.5, 3.6.1.6). Catalysed by apyrase: 113209845; ectonucleoside triphosphate diphosphohydrolase 5/6: 113203849; soluble calcium-activated nucleotidase 1: 113209190.
* dAMP <=> dADP. ATP + dAMP <=> ADP + dADP (R01547, EC 2.7.4.3). Catalysed by adenylate kinase: 113202702, 113206801, Ak2; adenylate kinase: Ak6.
* dAMP => Deoxyadenosine. dAMP + H2O <=> Deoxyadenosine + Orthophosphate (R02088, EC 3.1.3.5, 3.1.3.89). Catalysed by 5'-nucleotidase: 113213248, Nt5b; 5'-deoxynucleotidase: 113202125; 5'-nucleotidase: 113210959, 113214627.
* Deoxyadenosine => Deoxyinosine. Deoxyadenosine + H2O <=> Deoxyinosine + Ammonia (R02556, EC 3.5.4.4). Catalysed by adenosine deaminase CECR1: 113209825.
* Deoxyadenosine <=> Adenine. Deoxyadenosine + Orthophosphate <=> Adenine + 2-Deoxy-D-ribose 1-phosphate (R02557, EC 2.4.2.1). Catalysed by purine-nucleoside phosphorylase: 113207649.

## Modules complete in this genome
* Adenine ribonucleotide biosynthesis, IMP => ADP,ATP (M00049)
* Guanine ribonucleotide biosynthesis, IMP => GDP,GTP (M00050)
* Pyrimidine ribonucleotide biosynthesis, UMP => UDP/UTP,CDP/CTP (M00052)
* Guanine ribonucleotide degradation, GMP => Urate (M00959)
* Adenine ribonucleotide degradation, AMP => Urate (M00958)
